1199191.3 (emmamglass/PATHGENN): Valine, leucine and isoleucine degradation
Organism: Legionella pneumophila subsp. pneumophila str. Thunder Bay
19 reactions and 23 genes.
The model file names no subsystems; reactions are grouped by the subsystem or pathway that their identifiers have in BiGG, VMH, KEGG or MetaCyc, so a group may be only a fragment of its pathway.
Gene identifiers with a prefix, such as lpm:LP6_0860, appear to be sequence matches in KEGG and can belong to other species.

1. (S)-3-Hydroxyisobutyryl-CoA hydro-lyase (rxn02949_c), EC 4.2.1.17
   Methacrylyl-CoA + H2O <=> (S)-3-Hydroxyisobutyryl-CoA  (cytosol)
   Genes: lpm:LP6_0860 or lpn:lpg1596 or dex:HWD60_13890

2. Unsaturated Acyl-Coa Hydratase (rxn37861_c), EC 4.2.1.17
   2-methyl-3-hydroxy-butyryl-CoA <=> Tiglyl-CoA + H2O  (cytosol)
   Genes: lpm:LP6_0860 or lpn:lpg1596 or dex:HWD60_13890

3. Isovaleryl-Coa Dehydrogenase (rxn27956_c), EC 1.3.8.4, 1.3.99.10, 1.3.99.3
   Isovaleryl-CoA + FAD <=> FADH2 + Dimethylacryloyl-CoA  (cytosol)
   Genes: lpm:LP6_2199 or dgi:Desgi_4674 or lph:LPV_2096

4. Enoyl-Coa Hydratase, 3-Hydroxyisovaleryl-Coa Forming (rxn35541_c), EC 4.2.1.17
   Dimethylacryloyl-CoA + H2O <=> 3-Hydroxyisovaleryl-CoA  (cytosol)
   Genes: lpm:LP6_0860 or lpn:lpg1596 or dex:HWD60_13890

5. Beta-Methylcrotonyl-Coa Carboxylase (rxn27997_c), EC 6.4.1.4
   ATP + H2CO3 + Dimethylacryloyl-CoA => 3-Methylglutaconyl-CoA + ADP + Phosphate + H+  (cytosol)
   Genes: lpn:lpg1827 or lpm:LP6_1807

6. Methylglutaconyl-Coa Hydratase (rxn32471_c), EC 4.2.1.18
   HMG-CoA <=> H2O + 3-Methylglutaconyl-CoA  (cytosol)
   Genes: lpu:LPE509_01359

7. 3-Hydroxy-2-methylpropanoate:NAD+ oxidoreductase (rxn35544_c), EC 1.1.1.31, 1.1.1.35
   (2R)-3-hydroxy-2-methylpropanoate + NAD <=> (2S)-2-methyl-3-oxopropanoate + NADH + H+  (cytosol)
   Genes: lpu:LPE509_03110 or lpn:lpg1596

8. Methylmalonate-Semialdehyde Dehydrogenase (Acylating) (rxn35548_c), EC 1.2.1.27
   NAD + CoA + (2S)-2-methyl-3-oxopropanoate <=> NADH + CO2 + Propionyl-CoA  (cytosol)
   Genes: lpn:lpg0129

9. Propionyl-Coa Carboxylase (rxn20619_c), EC 6.4.1.3
   ATP + Propionyl-CoA + H2CO3 => D-methylmalonyl-CoA + ADP + Phosphate + H+  (cytosol)
   Genes: lpu:LPE509_00868 or baz:BAMTA208_12270

10. Acetyl-Coa C-Acyltransferase (rxn33120_c), EC 2.3.1.16, 2.3.1.9
   CoA + 2-Methylacetoacetyl-CoA <=> Acetyl-CoA + Propionyl-CoA  (cytosol)
   Genes: lpn:lpg1353

11. L-Valine:NAD+ oxidoreductase(deaminating) (rxn01045_c), EC 1.4.1.-, 1.4.1.23, 1.4.1.9
   L-Valine + H2O + NAD <=> NADH + NH3 + H+ + 3-Methyl-2-oxobutanoate  (cytosol)
   Genes: lpn:lpg2276

12. 3-methyl-2-oxobutanoate dehydrogenase (rxn35549_c), EC 1.2.4.4
   TPP + H+ + 3-Methyl-2-oxobutanoate <=> CO2 + 2-Methyl-1-hydroxypropyl-TPP  (cytosol)
   Genes: rtr:RTCIAT899_CH13570 or lpn:lpg2581 or phm:PSMK_10410 or nba:CUN60_05185

13. 3-methyl-2-oxobutanoate dehydrogenase, 2-Methyl-1-hydroxypropyl-ThPP transforming (rxn35551_c), EC 1.2.4.4
   2-Methyl-1-hydroxypropyl-TPP + Lipoamide <=> TPP + S-(2-Methylpropionyl)-dihydrolipoamide  (cytosol)
   Genes: rtr:RTCIAT899_CH13570 or lpn:lpg2581 or phm:PSMK_10410 or nba:CUN60_05185

14. 3-methyl-2-oxobutanoate dehydrogenase, 4-Methyl-2-oxopentanoate transforming (rxn35554_c), EC 1.2.4.4
   TPP + H+ + 4MOP <=> 3-Methyl-1-hydroxybutyl-TPP + CO2  (cytosol)
   Genes: rtr:RTCIAT899_CH13570 or lpn:lpg2581 or phm:PSMK_10410 or nba:CUN60_05185

15. 3-methyl-2-oxobutanoate dehydrogenase, 3-Methyl-2-oxopentanoate transforming (rxn35553_c), EC 1.2.4.4
   TPP + H+ + 3MOP <=> 2-Methyl-1-hydroxybutyl-TPP + CO2  (cytosol)
   Genes: rtr:RTCIAT899_CH13570 or lpn:lpg2581 or phm:PSMK_10410 or nba:CUN60_05185

16. L-leucine:NAD+ oxidoreductase(deaminating) (rxn00804_c), EC 1.4.1.9
   L-Leucine + H2O + NAD <=> 4MOP + NADH + NH3 + H+  (cytosol)
   Genes: lpn:lpg2276

17. (2S,3S)-3-hydroxy-2-methylbutanoyl-CoA:NAD+ oxidoreductase (rxn35545_c), EC 1.1.1.178, 1.1.1.35
   NAD + 2-methyl-3-hydroxy-butyryl-CoA <=> 2-Methylacetoacetyl-CoA + NADH + H+  (cytosol)
   Genes: bmur:ABE28_003565 or lpn:lpg1596

18. L-3-Amino-isobutanoate:2-oxoglutarate aminotransferase (rxn02926_c), EC 2.6.1.22
   L-3-Amino-isobutyrate + 2-Oxoglutarate <=> L-Glutamate + 3-Oxo-2-methylpropanoate  (cytosol)
   Genes: lpn:lpg0239

19. (S)-Methylmalonate semialdehyde:NAD+ oxidoreductase (rxn32720_c), EC 1.2.1.3
   3-Oxo-2-methylpropanoate + H2O + NAD <=> Methylmalonate + NADH + 2 H+  (cytosol)
   Genes: lpn:lpg1351 or bxe:Bxe_A0172